One subsystem of AGORA2 Escherichia coli LCT EC52, a genome-scale metabolic model of Escherichia coli LCT EC52, version 2.01: 15 reactions and 22 genes.

reaction | equation | compartment | EC | gene rule | PMID
Erythrose 4-phosphate dehydrogenase | D-Erythrose 4-phosphate + H2O + NAD+ <=> 4-Phospho-D-erythronate + 2 H+ + NADH | cytosol | 1.2.1.72 | 1258567.3.4210.peg | -
Erythronate 4-phosphate (4per) dehydrogenase | 4-Phospho-D-erythronate + NAD+ <=> H+ + NADH + 2-Oxo-3-hydroxy-4-phosphobutanoate | cytosol | 1.1.1.290 | 1258567.3.352_3.peg or 1258567.3.804_4.peg | -
O-Phospho-4-hydroxy-L-threonine:2-oxoglutarate aminotransferase | L-glutamate + 2-Oxo-3-hydroxy-4-phosphobutanoate <=> 2-Oxoglutarate + O-Phospho-4-hydroxy-L-threonine | cytosol | 2.6.1.52 | 1258567.3.3217.peg | -
4-Hydroxy-L-threonine synthase | H2O + O-Phospho-4-hydroxy-L-threonine => 4-Hydroxy-L-threonine + phosphate | cytosol | 4.2.3.1 | WP_000781042.1 or D833_RS0123675 | -
NAD-dependent threonine 4-phosphate dehydrogenase | NAD+ + O-Phospho-4-hydroxy-L-threonine <=> 2-Amino-3-oxo-4-phosphonooxybutyrate + H+ + NADH | cytosol | 1.1.1.262 | 1258567.3.4696_6.peg | -
4-hydroxythreonine-4-phosphate dehydrogenase | 2-Amino-3-oxo-4-phosphonooxybutyrate + H+ => 3-Amino-2-oxopropyl phosphate + CO2 | cytosol | 1.1.1.262 | WP_000241229.1 or D833_RS0123425 or D833_RS0115020 or WP_001059575.1 | -
pyridoxine 5-phosphate synthase | 3-Amino-2-oxopropyl phosphate + 1-deoxy-D-xylulose 5-phosphate => 2 H2O + H+ + Pyridoxine 5-phosphate + phosphate | cytosol | 2.6.99.2 | 1258567.3.566.peg | -
Pyridoxine 5-Phosphate Oxidase | O2 + Pyridoxine 5-phosphate => Hydrogen peroxide + Pyridoxal 5-phosphate | cytosol | 1.4.3.5 | 1258567.3.3971.peg | -
Pyridoxal 5-Phosphate Phosphatase | H2O + Pyridoxal 5-phosphate => phosphate + Pyridoxal | cytosol | 3.1.3.74 | 1258567.3.3073_16.peg | -
Pyridoxal Kinase | ATP + Pyridoxal => ADP + H+ + Pyridoxal 5-phosphate | cytosol | 2.7.1.35 | 1258567.3.3973_11.peg or 1258567.3.435_11.peg | -
pyridoxine 5-phosphate oxidase (anaerboic | NAD+ + Pyridoxine 5-phosphate => H+ + NADH + Pyridoxal 5-phosphate | cytosol | 1.4.3.5 | - | -
4-(phosphonooxy)threonine:NAD oxidoreductase | NAD+ + O-Phospho-4-hydroxy-L-threonine <=> 3-Amino-2-oxopropyl phosphate + CO2 + NADH | cytosol | - | D833_RS0123425 or WP_000241229.1 or WP_001059575.1 or D833_RS0115020 | -
Pyridoxamine Kinase | ATP + Pyridoxamine => ADP + H+ + Pyridoxamine 5-phosphate | cytosol | 2.7.1.35 | (D833_RS0119825 or WP_001443142.1 or D833_RS0102635) or (D833_RS0123680 or WP_000241663.1) | -
Pyridoxamine 5-Phosphate Oxidase | H2O + O2 + Pyridoxamine 5-phosphate => Hydrogen peroxide + Ammonium + Pyridoxal 5-phosphate | cytosol | 1.4.3.5 | D833_RS0119815 | -
Pyridoxine Kinase | ATP + Pyridoxine => ADP + H+ + Pyridoxine 5-phosphate | cytosol | 2.7.1.35 | (WP_001443142.1 or D833_RS0102635 or D833_RS0119825) or (WP_000241663.1 or D833_RS0123680) | -

Genes: WP_000781042.1, D833_RS0123675, WP_000241229.1, D833_RS0123425, D833_RS0115020, WP_001059575.1, 1258567.3.4210.peg, 1258567.3.3217.peg, 1258567.3.3971.peg, 1258567.3.566.peg, 1258567.3.352_3.peg, 1258567.3.804_4.peg, 1258567.3.4696_6.peg, D833_RS0119815, D833_RS0119825, WP_001443142.1, D833_RS0102635, D833_RS0123680, WP_000241663.1, 1258567.3.3973_11.peg, 1258567.3.435_11.peg, 1258567.3.3073_16.peg

Subsystem: Vitamin B6 metabolism